SwH1_transposed_filled_constrained (YahyaFarooqi/AntiGEM): Alanine and Aspartate Metabolism
Organism: Bacillus subtilis subsp. subtilis str. 168
4 reactions and 6 genes.
The model file names no subsystems; reactions are grouped by the subsystem or pathway that their identifiers have in BiGG, VMH, KEGG or MetaCyc, so a group may be only a fragment of its pathway.

1. Alanine racemase, EC 5.1.1.1
   L-Alanine => D-Alanine  (cytosol)
   Genes: alrA

2. L-alanine transaminase, EC 2.6.1.2
   L-Glutamate + Pyruvate => 2-Oxoglutarate + L-Alanine  (cytosol)
   Genes: yugH

3. Asparagine synthase (glutamine-hydrolysing), EC 6.3.5.4
   L-Aspartate + ATP + L-Glutamine + H2O => AMP + L-Asparagine + L-Glutamate + H+ + Diphosphate  (cytosol)
   Genes: asnB or asnO or asnH

4. Aspartate transaminase, EC 2.6.1.1
   L-Glutamate + Oxaloacetate => 2-Oxoglutarate + L-Aspartate  (cytosol)
   Genes: aspB

Genes: alrA, yugH, asnB, asnO, asnH, aspB